Oxidative Phosphorylation in an organism or community that the file does not name
Subsystem of 997 (emmaatlls/git_repository_emma), a genome-scale metabolic model of an organism or community that the file does not name. It holds 29 reactions and 83 genes.
The model file names no subsystems; reactions are grouped by the subsystem or pathway that their identifiers have in BiGG, VMH, KEGG or MetaCyc, so a group may be only a fragment of its pathway.

1. ATP synthase (four protons for one ATP) (periplasm) (ATPS4rpp), EC 3.6.3.14
   ADP [cytosol] + 4 H+ [periplasm] + Phosphate [cytosol] <=> ATP [cytosol] + H2O [cytosol] + 3 H+ [cytosol]
   Genes: HOBPFJ_03799 and HOBPFJ_03800 and HOBPFJ_03801 and HOBPFJ_03802 and HOBPFJ_03803 and HOBPFJ_03804 and HOBPFJ_03805 and HOBPFJ_03806 and HOBPFJ_03807

2. Cytochrome oxidase bd (ubiquinol-8: 2 protons) (CYTBD)
   2 H+ [cytosol] + 0.5 O2 [cytosol] + Ubiquinol-8 [cytosol] => H2O [cytosol] + 2 H+ [extracellular space] + Ubiquinone-8 [cytosol]
   Genes: HOBPFJ_00868 or (HOBPFJ_00868 and HOBPFJ_01318 and HOBPFJ_01319)

3. Cytochrome oxidase bd (ubiquinol-8: 2 protons) (periplasm) (CYTBDpp)
   2 H+ [cytosol] + 0.5 O2 [cytosol] + Ubiquinol-8 [cytosol] => H2O [cytosol] + 2 H+ [periplasm] + Ubiquinone-8 [cytosol]
   Genes: HOBPFJ_02991 and HOBPFJ_02992

4. Cytochrome oxidase bo3 (ubiquinol-8: 4 protons) (periplasm) (CYTBO3_4pp)
   4 H+ [cytosol] + 0.5 O2 [cytosol] + Ubiquinol-8 [cytosol] => H2O [cytosol] + 4 H+ [periplasm] + Ubiquinone-8 [cytosol]
   Genes: (HOBPFJ_00868 and HOBPFJ_02794) or (HOBPFJ_00866 and HOBPFJ_00868 and HOBPFJ_02794) or (HOBPFJ_00868 and HOBPFJ_00869 and HOBPFJ_02794) or (HOBPFJ_02793 and HOBPFJ_02794 and HOBPFJ_02795 and HOBPFJ_02796)

5. Glycerol-3-phosphate dehydrogenase (ubiquinone-8) (G3PD5)
   Glycerol 3-phosphate + Ubiquinone-8 => Dihydroxyacetone phosphate + Ubiquinol-8  (cytosol)
   Genes: HOBPFJ_04290 or HOBPFJ_04922

6. Glucose dehydrogenase (ubiquinone-8 as acceptor) (periplasm) (GLCDpp)
   D-Glucose [periplasm] + H2O [periplasm] + Ubiquinone-8 [cytosol] => D-Gluconate [periplasm] + H+ [periplasm] + Ubiquinol-8 [cytosol]
   Genes: HOBPFJ_00820 or HOBPFJ_04874

7. D-lactate dehydrogenase (LDH_D2)
   D-Lactate + Ubiquinone-8 => Pyruvate + Ubiquinol-8  (cytosol)
   Genes: HOBPFJ_02937

8. Pyruvate oxidase (POX)
   H2O + Pyruvate + Ubiquinone-8 => Acetate + CO2 + Ubiquinol-8  (cytosol)
   Genes: HOBPFJ_00668

9. L-Lactate dehydrogenase (ubiquinone) (L_LACD2), EC 1.1.2.3
   L-Lactate + Ubiquinone-8 => Pyruvate + Ubiquinol-8  (cytosol)
   Genes: HOBPFJ_01969

10. NADH dehydrogenase (ubiquinone-8 & 3 protons) (periplasm) (NADH16pp), EC 1.6.5.3
   4 H+ [cytosol] + NADH [cytosol] + Ubiquinone-8 [cytosol] => 3 H+ [periplasm] + NAD+ [cytosol] + Ubiquinol-8 [cytosol]
   Genes: HOBPFJ_01601 and HOBPFJ_01602 and HOBPFJ_01603 and HOBPFJ_01604 and HOBPFJ_01605 and HOBPFJ_01606 and HOBPFJ_01607 and HOBPFJ_01608 and HOBPFJ_01609 and HOBPFJ_01610 and HOBPFJ_01611 and HOBPFJ_01612 and HOBPFJ_01613

11. NADH dehydrogenase (ubiquinone-8 ) (NADH5)
   H+ + NADH + Ubiquinone-8 => NAD+ + Ubiquinol-8  (cytosol)
   Genes: HOBPFJ_00182 or HOBPFJ_00337 or HOBPFJ_00495 or HOBPFJ_04581

12. NADH dehydrogenase (demethylmenaquinone-8 & 0 protons) (NADH9)
   2-Demethylmenaquinone 8 + H+ + NADH => 2-Demethylmenaquinol 8 + NAD+  (cytosol)
   Genes: HOBPFJ_00495

13. NADPH Quinone Reductase (Ubiquinone-8) (NADPHQR2)
   H+ + NADPH + Ubiquinone-8 => NADP+ + Ubiquinol-8  (cytosol)
   Genes: HOBPFJ_00182 or HOBPFJ_02844 or HOBPFJ_03840

14. NADPH Quinone Reductase (2-Demethylmenaquinone-8) (NADPHQR4)
   2-Demethylmenaquinone 8 + H+ + NADPH => 2-Demethylmenaquinol 8 + NADP+  (cytosol)
   Genes: HOBPFJ_02844

15. NAD transhydrogenase (NADTRHD), EC 1.6.1.1, 1.6.1.2, 1.6.1.3
   NAD+ + NADPH => NADH + NADP+  (cytosol)
   Genes: HOBPFJ_05333 or (HOBPFJ_03929 and HOBPFJ_03931)

16. Nitrite Reductase (NADH) (NTRIR2x), EC 1.7.1.15, 1.7.1.4
   5 H+ + 3 NADH + Nitrite => 2 H2O + 3 NAD+ + Ammonium  (cytosol)
   Genes: HOBPFJ_04932 or (HOBPFJ_01263 and HOBPFJ_01264)

17. Polyphosphate kinase (PPK)
   ATP + Phosphate => ADP + Diphosphate  (cytosol)
   Genes: HOBPFJ_01981 or HOBPFJ_03578

18. Polyphosphate kinase (PPK2)
   ATP + Diphosphate => ADP + Inorganic triphosphate  (cytosol)
   Genes: HOBPFJ_01981 or HOBPFJ_03578

19. Succinate dehyrdogenase (SUCD4)
   FADH2 + Ubiquinone-8 => FAD + Ubiquinol-8  (cytosol)
   Genes: HOBPFJ_02341 and HOBPFJ_02342 and HOBPFJ_02343

20. Succinate dehydrogenase (irreversible) (SUCDi)
   Ubiquinone-8 + Succinate => Fumarate + Ubiquinol-8  (cytosol)
   Genes: HOBPFJ_05568 and HOBPFJ_05569 and HOBPFJ_05570 and HOBPFJ_05571

21. NAD(P) transhydrogenase (periplasm) (THD2pp), EC 1.6.1.1
   2 H+ [periplasm] + NADH [cytosol] + NADP+ [cytosol] => 2 H+ [cytosol] + NAD+ [cytosol] + NADPH [cytosol]
   Genes: HOBPFJ_05333 or (HOBPFJ_03929 and HOBPFJ_03931)

22. Thioredoxin reductase (NADPH) (TRDR), EC 1.6.4.5, 1.8.1.9
   H+ + NADPH + Oxidized thioredoxin => NADP+ + Reduced thioredoxin  (cytosol)
   Genes: HOBPFJ_00423 or HOBPFJ_00497 or HOBPFJ_02042 or HOBPFJ_03124 or (HOBPFJ_00497 and HOBPFJ_02042) or (HOBPFJ_02818 and HOBPFJ_03567) or (HOBPFJ_02818 and HOBPFJ_04242)

23. Ubiquinol   cytochrome c reductase (CYO1_KT)
   2 Ferricytochrome c C42H52FeN8O6S2 [cytosol] + 2 H+ [cytosol] + Ubiquinol-8 [cytosol] => 2 Ferrocytochrome c C42H53FeN8O6S2 [cytosol] + 2 H+ [periplasm] + Ubiquinone-8 [cytosol]
   Genes: HOBPFJ_04644 and HOBPFJ_04645 and HOBPFJ_04646

24. Cytochrome c oxidase aa3  2 protons1 electron    periplasm (CYTCAA3pp)
   2 Ferrocytochrome c C42H53FeN8O6S2 [cytosol] + 2 H+ [cytosol] + 0.5 O2 [cytosol] => 2 Ferricytochrome c C42H52FeN8O6S2 [cytosol] + H2O [cytosol] + 2 H+ [periplasm]
   Genes: HOBPFJ_03874 and HOBPFJ_03875 and HOBPFJ_03877 and HOBPFJ_03878

25. Cytochrome c oxidase bb3  05 protons1 electron    periplasm (CYTCBB3pp)
   2 Ferrocytochrome c C42H53FeN8O6S2 [cytosol] + H+ [cytosol] + 0.5 O2 [cytosol] => 2 Ferricytochrome c C42H52FeN8O6S2 [cytosol] + H2O [cytosol] + H+ [periplasm]
   Genes: (HOBPFJ_02216 and HOBPFJ_02217 and HOBPFJ_02218 and HOBPFJ_02219) or (HOBPFJ_02220 and HOBPFJ_02221 and HOBPFJ_02222 and HOBPFJ_02223)

26. L-Lactate dehydrogenase (menaquinone) (L_LACD3), EC 1.1.2.3
   L-Lactate + Menaquinone 8 => Menaquinol 8 + Pyruvate  (cytosol)
   Genes: HOBPFJ_01969

27. Quinol monooxygenase (menaquinol 8) (QMO3)
   Menaquinol 8 + 2 O2 => 2 H+ + Menaquinone 8 + 2 Superoxide anion  (cytosol)

28. NADH dehydrogenase (menaquinone-8 & 0 protons) (NADH10)
   H+ + Menaquinone 8 + NADH => Menaquinol 8 + NAD+  (cytosol)
   Genes: HOBPFJ_00495

29. NADPH Quinone Reductase (Menaquinone-8) (NADPHQR3)
   H+ + Menaquinone 8 + NADPH => Menaquinol 8 + NADP+  (cytosol)
   Genes: HOBPFJ_00495 or HOBPFJ_02844

Genes: HOBPFJ_03799, HOBPFJ_03800, HOBPFJ_03801, HOBPFJ_03802, HOBPFJ_03803, HOBPFJ_03804, HOBPFJ_03805, HOBPFJ_03806, HOBPFJ_03807, HOBPFJ_04644, HOBPFJ_04645, HOBPFJ_04646, HOBPFJ_00868, HOBPFJ_01318, HOBPFJ_01319, HOBPFJ_02991, HOBPFJ_02992, HOBPFJ_02794, HOBPFJ_00866, HOBPFJ_00869, HOBPFJ_02793, HOBPFJ_02795, HOBPFJ_02796, HOBPFJ_03874, HOBPFJ_03875, HOBPFJ_03877, HOBPFJ_03878, HOBPFJ_02216, HOBPFJ_02217, HOBPFJ_02218, HOBPFJ_02219, HOBPFJ_02220, HOBPFJ_02221, HOBPFJ_02222, HOBPFJ_02223, HOBPFJ_04290, HOBPFJ_04922, HOBPFJ_00820, HOBPFJ_04874, HOBPFJ_02937, HOBPFJ_01969, HOBPFJ_00495, HOBPFJ_01601, HOBPFJ_01602, HOBPFJ_01603, HOBPFJ_01604, HOBPFJ_01605, HOBPFJ_01606, HOBPFJ_01607, HOBPFJ_01608, HOBPFJ_01609, HOBPFJ_01610, HOBPFJ_01611, HOBPFJ_01612, HOBPFJ_01613, HOBPFJ_00182, HOBPFJ_00337, HOBPFJ_04581, HOBPFJ_02844, HOBPFJ_03840, HOBPFJ_05333, HOBPFJ_03929, HOBPFJ_03931, HOBPFJ_04932, HOBPFJ_01263, HOBPFJ_01264, HOBPFJ_00668, HOBPFJ_01981, HOBPFJ_03578, HOBPFJ_02341, HOBPFJ_02342, HOBPFJ_02343, HOBPFJ_05568, HOBPFJ_05569, HOBPFJ_05570, HOBPFJ_05571, HOBPFJ_00423, HOBPFJ_00497, HOBPFJ_02042, HOBPFJ_03124, HOBPFJ_02818, HOBPFJ_03567, HOBPFJ_04242